# Fructose and mannose metabolism - Mycobacterium sp. VKM Ac-1817D
KEGG pathway myv00051
Organism: Mycobacterium sp. VKM Ac-1817D (Prokaryotes > Bacteria > Actinomycetota > Mycobacterium)
The steps and any description are KEGG's general ones. This genome's genes are matched to them by orthology.
Class: Metabolism > Carbohydrate metabolism

GDP-Man biosynthesis, Fru-6P => GDP-Man (module M01000, complete in this genome)
(1) D-Fructose 6-phosphate <=> D-Mannose 6-phosphate. D-Mannose 6-phosphate <=> D-Fructose 6-phosphate (R00772, EC 5.3.1.8). Catalysed by mannose-6-phosphate isomerase: G155_09365.
(2) D-Mannose 6-phosphate <=> D-Mannose 1-phosphate (R01818, EC 5.4.2.8). Catalysed by phosphomannomutase: manB (G155_09355), G155_08855.
(3) D-Mannose 1-phosphate => GDP-mannose. GTP + D-Mannose 1-phosphate <=> Diphosphate + GDP-mannose (R00885, EC 2.7.7.13). Catalysed by mannose-1-phosphate guanylyltransferase: G155_09315.

Further reactions
D-Fructose => D-Fructose 6-phosphate. ATP + D-Fructose <=> ADP + D-Fructose 6-phosphate (R00760, EC 2.7.1.4). Catalysed by fructokinase: G155_06640.
D-Fructose 6-phosphate => D-Fructose 1,6-bisphosphate. ATP + D-Fructose 6-phosphate <=> ADP + D-Fructose 1,6-bisphosphate (R00756, EC 2.7.1.11). Catalysed by ATP-dependent phosphofructokinase / diphosphate-dependent phosphofructokinase: G155_11355.
D-Fructose 1,6-bisphosphate => D-Fructose 6-phosphate. D-Fructose 1,6-bisphosphate + H2O <=> D-Fructose 6-phosphate + Orthophosphate (R00762, EC 3.1.3.11). Catalysed by fructose-1,6-bisphosphatase II: G155_22785.
D-Fructose 6-phosphate <=> D-Fructose 1,6-bisphosphate. Diphosphate + D-Fructose 6-phosphate <=> Orthophosphate + D-Fructose 1,6-bisphosphate (R00764, EC 2.7.1.90). Catalysed by ATP-dependent phosphofructokinase / diphosphate-dependent phosphofructokinase: G155_11355.
D-Fructose 1,6-bisphosphate <=> D-Glyceraldehyde 3-phosphate. D-Fructose 1,6-bisphosphate <=> Glycerone phosphate + D-Glyceraldehyde 3-phosphate (R01068, EC 4.1.2.13). Catalysed by fructose-bisphosphate aldolase, class I: G155_16030; fructose-bisphosphate aldolase, class II: G155_03790.
D-Glyceraldehyde 3-phosphate <=> Glycerone phosphate (R01015, EC 5.3.1.1). Catalysed by triosephosphate isomerase (TIM): G155_14080.
D-Fructose 1-phosphate <=> Glycerone phosphate + D-Glyceraldehyde (R02568, EC 4.1.2.13). Catalysed by fructose-bisphosphate aldolase, class I: G155_16030; fructose-bisphosphate aldolase, class II: G155_03790.
D-Fructose 1-phosphate => D-Fructose 1,6-bisphosphate. ATP + D-Fructose 1-phosphate <=> ADP + D-Fructose 1,6-bisphosphate (R13203, EC 2.7.1.56). Catalysed by 1-phosphofructokinase: G155_00335.
D-Fructose => D-Fructose 1-phosphate. Protein N(pi)-phospho-L-histidine + D-Fructose <=> Protein histidine + D-Fructose 1-phosphate (R03232, EC 2.7.1.202). Catalysed by fructose PTS system EIIBC or EIIC component: G155_00330.
D-Sorbitol <=> D-Fructose. D-Sorbitol + NAD+ <=> D-Fructose + NADH + H+ (R00875, EC 1.1.1.14). Catalysed by L-iditol 2-dehydrogenase: G155_04235.
L-Fuculose 1-phosphate => (S)-Lactaldehyde + Glycerone phosphate. L-Fuculose 1-phosphate <=> Glycerone phosphate + (S)-Lactaldehyde (R02262, EC 4.1.2.17). Catalysed by L-fuculose-phosphate aldolase: G155_09780.
D-Allose 6-phosphate <=> D-Allulose 6-phosphate (R09030, EC 5.3.1.6). Catalysed by ribose 5-phosphate isomerase B: G155_19775.

Modules complete in this genome
GDP-Man biosynthesis, Fru-6P => GDP-Man (M01000)
